De Novo Triacylglycerol Biosynthesis TG(21:0/21:0/i-12:0) (SMP0035472, PW036374)

Organism: Homo sapiens
Category: Metabolic

Reactions and transport
1. NADH + Dihydroxyacetone phosphate + Hydrogen Ion => NAD + Glycerol 3-phosphate; catalysed by Glycerol-3-phosphate dehydrogenase [NAD(+)], cytoplasmic (GPD1)
2. Heneicosanoyl-CoA + Glycerol 3-phosphate => Coenzyme A + LPA(21:0/0:0); catalysed by Glycerol-3-phosphate acyltransferase 1, mitochondrial (GPAM)
3. Heneicosanoyl-CoA + LPA(21:0/0:0) => Coenzyme A + PA(21:0/21:0); catalysed by 1-acyl-sn-glycerol-3-phosphate acyltransferase alpha (AGPAT1)
4. Water + PA(21:0/21:0) => Phosphate + DG(21:0/21:0/0:0); catalysed by Phosphatidate phosphatase LPIN1 (LPIN1)
5. Isododecanoyl-CoA + DG(21:0/21:0/0:0) => Coenzyme A + TG(21:0/21:0/i-12:0); catalysed by Diacylglycerol O-acyltransferase 1 (DGAT1)

Linked pathways
Glycolysis via Dihydroxyacetone phosphate

Proteins
Glycerol-3-phosphate acyltransferase 1, mitochondrial (GPAM, Q9HCL2); Glycerol-3-phosphate dehydrogenase [NAD(+)], cytoplasmic (GPD1, P21695); 1-acyl-sn-glycerol-3-phosphate acyltransferase alpha (AGPAT1, Q99943); Diacylglycerol O-acyltransferase 1 (DGAT1, O75907); Phosphatidate phosphatase LPIN1 (LPIN1, Q14693)

Metabolites
Coenzyme A; DG(21:0/21:0/0:0); Dihydroxyacetone phosphate; Glycerol 3-phosphate; Heneicosanoyl-CoA; Hydrogen Ion; Isododecanoyl-CoA; LPA(21:0/0:0); NAD; NADH; PA(21:0/21:0); Phosphate; TG(21:0/21:0/i-12:0); Water

Description
A triglyceride (TG, triacylglycerol, TAG, or triacylglyceride) is an ester derived from glycerol and three fatty acids. Triglycerides are the main constituents of body fat in humans and other animals, as well as vegetable fat. They are also present in the blood to enable the bidirectional transference of adipose fat and blood glucose from the liver, and are a major component of human skin oils. (Wikipedia) De novo biosynthesis of triglycerides is also known as the phosphatidic acid pathway, and it is mainly associated with the liver and adipose tissue. All membrane-localized enzymes are coloured dark green in the image. First, dihydroxyacetone phosphate (or glycerone phosphate) from glycolysis is used by the cytosolic enzyme glycerol-3-phosphate dehydrogenase [NAD(+)] to synthesize sn-glycerol 3-phosphate. Second, the mitochondrial outer membrane enzyme glycerol-3-phosphate acyltransferase esterifies an acyl-group to the sn-1 position of sn-glycerol 3-phosphate to form 1-acyl-sn-glycerol 3-phosphate (lysophosphatidic acid or LPA). The next three steps are localized to the endoplasmic reticulum membrane. The enzyme 1-acyl-sn-glycerol-3-phosphate acyltransferase converts LPA into phosphatidic acid (1,2-diacyl-sn-glycerol 3-phosphate) by esterifying an acyl-group to the sn-2 position of the glycerol backbone. Next, magnesium-dependent phosphatidate phosphatase catalyzes the conversion of phosphatidic acid into diacylglycerol. Last, the enzyme diacylglycerol O-acyltransferase synthesizes triacylglycerol from diacylglycerol and a fatty acyl-CoA.

References
PMID 18238778, PMID 21873652, PMID 16214399, PMID 8944226, PMID 24549054, PMID 7772607, PMID 14702039, PMID 17974005